One subsystem of halo_keggmodel_10 (Halo-GEM), a genome-scale metabolic model of an organism that the file does not name: 3 reactions and 6 genes.

reaction | equation | compartment | EC | gene rule | PMID
retinol:NAD+ oxidoreductase | NAD+ + Retinol <-> NADH + H+ + Retinal | system | 1.1.1.1, 1.1.1.105 | g0971 or g1067 or g0803 or g0176 or g0814 or g0863 | -
rxn03415 | Bathorhodopsin -> Lumirhodopsin | system | - | - | -
rxn04144 | Lumirhodopsin -> Metarhodopsin | system | - | - | -

Subsystem: Retinol metabolism